Reactions with no subsystem in Komagataella phaffii GS115 (part 99 of 116)
Subsystem of pcSecPichia_NG (edkerk/pcSecYeastSpecies), a genome-scale metabolic model of Komagataella phaffii GS115. It holds 18053 reactions and 849 genes.

16207. r_PAS_chr4_0968_peptide_translation
   1390 H2O + 695 ATP + 695 GTP + 8 L-Tyrosyl-tRNA(Tyr) + 13 L-Alanyl-tRNA(Ala) + 19 L-Arginyl-tRNA(Arg) + 30 L-Asparaginyl-tRNA(Asn) + 7 L-Cysteinyl-tRNA(Cys) + 13 L-Glutaminyl-tRNA(Gln) + 17 Glycyl-tRNA(Gly) + 11 L-Histidyl-tRNA(His) + 24 L-Isoleucyl-tRNA(Ile) + 46 L-Leucyl-tRNA(Leu) + 28 L-Lysine-tRNA (Lys) + 6 L-Methionyl-tRNA (Met) + 13 L-Phenylalanyl-tRNA(Phe) + 10 L-Prolyl-tRNA(Pro) + 18 L-Seryl-tRNA(Ser) + 16 L-Threonyl-tRNA(Thr) + 2 L-Tryptophanyl-tRNA(Trp) + 27 L-Valyl-tRNA(Val) + 16 L-Aspartyl-tRNA(Asp) + 23 L-Glutamyl-tRNA(Glu) => 1390 H+ + 1390 Phosphate + 695 ADP + 695 GDP + 8 tRNA(Tyr) + 13 tRNA(Ala) + 19 tRNA(Arg) + 30 tRNA(Asn) + 7 tRNA(Cys) + 13 tRNA(Gln) + 17 tRNA(Gly) + 11 tRNA(His) + 24 tRNA(Ile) + 46 tRNA(Leu) + 28 tRNA(Lys) + 6 tRNA(Met) + 13 tRNA(Phe) + 10 tRNA(Pro) + 18 tRNA(Ser) + 16 tRNA(Thr) + 2 tRNA(Trp) + 27 tRNA(Val) + 16 tRNA(Asp) + 23 tRNA (Glu) + PAS_chr4_0968_peptide  (cytoplasm)

16208. r_PAS_chr4_0974_peptide_translation
   1546 H2O + 773 ATP + 773 GTP + 12 L-Tyrosyl-tRNA(Tyr) + 37 L-Alanyl-tRNA(Ala) + 15 L-Arginyl-tRNA(Arg) + 16 L-Asparaginyl-tRNA(Asn) + L-Cysteinyl-tRNA(Cys) + 17 L-Glutaminyl-tRNA(Gln) + 25 Glycyl-tRNA(Gly) + 11 L-Histidyl-tRNA(His) + 21 L-Isoleucyl-tRNA(Ile) + 41 L-Leucyl-tRNA(Leu) + 28 L-Lysine-tRNA (Lys) + 5 L-Methionyl-tRNA (Met) + 13 L-Phenylalanyl-tRNA(Phe) + 21 L-Prolyl-tRNA(Pro) + 30 L-Seryl-tRNA(Ser) + 15 L-Threonyl-tRNA(Thr) + 7 L-Tryptophanyl-tRNA(Trp) + 28 L-Valyl-tRNA(Val) + 28 L-Aspartyl-tRNA(Asp) + 15 L-Glutamyl-tRNA(Glu) => 1546 H+ + 1546 Phosphate + 773 ADP + 773 GDP + 12 tRNA(Tyr) + 37 tRNA(Ala) + 15 tRNA(Arg) + 16 tRNA(Asn) + tRNA(Cys) + 17 tRNA(Gln) + 25 tRNA(Gly) + 11 tRNA(His) + 21 tRNA(Ile) + 41 tRNA(Leu) + 28 tRNA(Lys) + 5 tRNA(Met) + 13 tRNA(Phe) + 21 tRNA(Pro) + 30 tRNA(Ser) + 15 tRNA(Thr) + 7 tRNA(Trp) + 28 tRNA(Val) + 28 tRNA(Asp) + 15 tRNA (Glu) + PAS_chr4_0974_peptide  (cytoplasm)

16209. r_PAS_chr4_0988_peptide_translation
   1174 H2O + 587 ATP + 587 GTP + 13 L-Tyrosyl-tRNA(Tyr) + 30 L-Alanyl-tRNA(Ala) + 9 L-Arginyl-tRNA(Arg) + 23 L-Asparaginyl-tRNA(Asn) + 6 L-Cysteinyl-tRNA(Cys) + 7 L-Glutaminyl-tRNA(Gln) + 21 Glycyl-tRNA(Gly) + 3 L-Histidyl-tRNA(His) + 21 L-Isoleucyl-tRNA(Ile) + 19 L-Leucyl-tRNA(Leu) + 15 L-Lysine-tRNA (Lys) + 5 L-Methionyl-tRNA (Met) + 9 L-Phenylalanyl-tRNA(Phe) + 11 L-Prolyl-tRNA(Pro) + 29 L-Seryl-tRNA(Ser) + 14 L-Threonyl-tRNA(Thr) + 5 L-Tryptophanyl-tRNA(Trp) + 25 L-Valyl-tRNA(Val) + 14 L-Aspartyl-tRNA(Asp) + 14 L-Glutamyl-tRNA(Glu) => 1174 H+ + 1174 Phosphate + 587 ADP + 587 GDP + 13 tRNA(Tyr) + 30 tRNA(Ala) + 9 tRNA(Arg) + 23 tRNA(Asn) + 6 tRNA(Cys) + 7 tRNA(Gln) + 21 tRNA(Gly) + 3 tRNA(His) + 21 tRNA(Ile) + 19 tRNA(Leu) + 15 tRNA(Lys) + 5 tRNA(Met) + 9 tRNA(Phe) + 11 tRNA(Pro) + 29 tRNA(Ser) + 14 tRNA(Thr) + 5 tRNA(Trp) + 25 tRNA(Val) + 14 tRNA(Asp) + 14 tRNA (Glu) + PAS_chr4_0988_peptide  (cytoplasm)

16210. r_PAS_chr4_0990_peptide_translation
   1830 H2O + 915 ATP + 915 GTP + 13 L-Tyrosyl-tRNA(Tyr) + 24 L-Alanyl-tRNA(Ala) + 8 L-Arginyl-tRNA(Arg) + 36 L-Asparaginyl-tRNA(Asn) + L-Cysteinyl-tRNA(Cys) + 15 L-Glutaminyl-tRNA(Gln) + 9 Glycyl-tRNA(Gly) + 8 L-Histidyl-tRNA(His) + 26 L-Isoleucyl-tRNA(Ile) + 80 L-Leucyl-tRNA(Leu) + 43 L-Lysine-tRNA (Lys) + 3 L-Methionyl-tRNA (Met) + 15 L-Phenylalanyl-tRNA(Phe) + 12 L-Prolyl-tRNA(Pro) + 31 L-Seryl-tRNA(Ser) + 26 L-Threonyl-tRNA(Thr) + 8 L-Tryptophanyl-tRNA(Trp) + 37 L-Valyl-tRNA(Val) + 31 L-Aspartyl-tRNA(Asp) + 31 L-Glutamyl-tRNA(Glu) => 1830 H+ + 1830 Phosphate + 915 ADP + 915 GDP + 13 tRNA(Tyr) + 24 tRNA(Ala) + 8 tRNA(Arg) + 36 tRNA(Asn) + tRNA(Cys) + 15 tRNA(Gln) + 9 tRNA(Gly) + 8 tRNA(His) + 26 tRNA(Ile) + 80 tRNA(Leu) + 43 tRNA(Lys) + 3 tRNA(Met) + 15 tRNA(Phe) + 12 tRNA(Pro) + 31 tRNA(Ser) + 26 tRNA(Thr) + 8 tRNA(Trp) + 37 tRNA(Val) + 31 tRNA(Asp) + 31 tRNA (Glu) + PAS_chr4_0990_peptide  (cytoplasm)

16211. r_PAS_chr4_0994_peptide_translation
   2306 H2O + 1153 ATP + 1153 GTP + 18 L-Tyrosyl-tRNA(Tyr) + 30 L-Alanyl-tRNA(Ala) + 28 L-Arginyl-tRNA(Arg) + 21 L-Asparaginyl-tRNA(Asn) + 9 L-Cysteinyl-tRNA(Cys) + 19 L-Glutaminyl-tRNA(Gln) + 48 Glycyl-tRNA(Gly) + 20 L-Histidyl-tRNA(His) + 36 L-Isoleucyl-tRNA(Ile) + 60 L-Leucyl-tRNA(Leu) + 32 L-Lysine-tRNA (Lys) + 14 L-Methionyl-tRNA (Met) + 15 L-Phenylalanyl-tRNA(Phe) + 21 L-Prolyl-tRNA(Pro) + 47 L-Seryl-tRNA(Ser) + 28 L-Threonyl-tRNA(Thr) + 6 L-Tryptophanyl-tRNA(Trp) + 49 L-Valyl-tRNA(Val) + 33 L-Aspartyl-tRNA(Asp) + 42 L-Glutamyl-tRNA(Glu) => 2306 H+ + 2306 Phosphate + 1153 ADP + 1153 GDP + 18 tRNA(Tyr) + 30 tRNA(Ala) + 28 tRNA(Arg) + 21 tRNA(Asn) + 9 tRNA(Cys) + 19 tRNA(Gln) + 48 tRNA(Gly) + 20 tRNA(His) + 36 tRNA(Ile) + 60 tRNA(Leu) + 32 tRNA(Lys) + 14 tRNA(Met) + 15 tRNA(Phe) + 21 tRNA(Pro) + 47 tRNA(Ser) + 28 tRNA(Thr) + 6 tRNA(Trp) + 49 tRNA(Val) + 33 tRNA(Asp) + 42 tRNA (Glu) + PAS_chr4_0994_peptide  (cytoplasm)

16212. r_PAS_chr4_0996_peptide_translation
   722 H2O + 361 ATP + 361 GTP + 7 L-Tyrosyl-tRNA(Tyr) + 11 L-Alanyl-tRNA(Ala) + 6 L-Arginyl-tRNA(Arg) + 6 L-Asparaginyl-tRNA(Asn) + 2 L-Cysteinyl-tRNA(Cys) + 6 L-Glutaminyl-tRNA(Gln) + 14 Glycyl-tRNA(Gly) + 5 L-Histidyl-tRNA(His) + 15 L-Isoleucyl-tRNA(Ile) + 12 L-Leucyl-tRNA(Leu) + 14 L-Lysine-tRNA (Lys) + 4 L-Methionyl-tRNA (Met) + 9 L-Phenylalanyl-tRNA(Phe) + 12 L-Prolyl-tRNA(Pro) + 8 L-Seryl-tRNA(Ser) + 10 L-Threonyl-tRNA(Thr) + 2 L-Tryptophanyl-tRNA(Trp) + 13 L-Valyl-tRNA(Val) + 11 L-Aspartyl-tRNA(Asp) + 13 L-Glutamyl-tRNA(Glu) => 722 H+ + 722 Phosphate + 361 ADP + 361 GDP + 7 tRNA(Tyr) + 11 tRNA(Ala) + 6 tRNA(Arg) + 6 tRNA(Asn) + 2 tRNA(Cys) + 6 tRNA(Gln) + 14 tRNA(Gly) + 5 tRNA(His) + 15 tRNA(Ile) + 12 tRNA(Leu) + 14 tRNA(Lys) + 4 tRNA(Met) + 9 tRNA(Phe) + 12 tRNA(Pro) + 8 tRNA(Ser) + 10 tRNA(Thr) + 2 tRNA(Trp) + 13 tRNA(Val) + 11 tRNA(Asp) + 13 tRNA (Glu) + PAS_chr4_0996_peptide  (cytoplasm)

16213. sec_Sgt2_Get4_Get5_complex_formation
   PAS_chr1-4_0113_folding + PAS_chr3_0280_folding + PAS_chr2-1_0076_folding => sec_Sgt2_Get4_Get5_complex  (cytoplasm)

16214. sec_Sec12p_Sar1p_Sec23p_Sec24p_Emp24p_Erp1p_Erp2p_Erv25p_Bos1p_Bet1p_complex_formation
   PAS_chr4_0606_folding [endoplasmic reticulum membrane] + PAS_chr1-1_0180_folding [cytoplasm] + PAS_chr4_0600_folding [cytoplasm] + PAS_chr3_0614_folding [cytoplasm] + PAS_chr2-1_0633_folding [endoplasmic reticulum membrane] + PAS_chr2-1_0564_folding [endoplasmic reticulum membrane] + PAS_chr3_0685_folding [endoplasmic reticulum membrane] + PAS_chr3_1259_folding [endoplasmic reticulum membrane] + PAS_chr1-3_0161_folding [endoplasmic reticulum membrane] + PAS_chr2-2_0453_folding [Golgi membrane] => sec_Sec12p_Sar1p_Sec23p_Sec24p_Emp24p_Erp1p_Erp2p_Erv25p_Bos1p_Bet1p_complex [endoplasmic reticulum membrane]

16215. sec_Sec12p_Sar1p_Shl23p_Lst1p_Emp24p_Erp1p_Erp2p_Erv25p_Bos1p_Bet1p_complex_formation
   PAS_chr4_0606_folding [endoplasmic reticulum membrane] + PAS_chr1-1_0180_folding [cytoplasm] + PAS_chr2-1_0633_folding [endoplasmic reticulum membrane] + PAS_chr2-1_0564_folding [endoplasmic reticulum membrane] + PAS_chr3_0685_folding [endoplasmic reticulum membrane] + PAS_chr3_1259_folding [endoplasmic reticulum membrane] + PAS_chr1-3_0161_folding [endoplasmic reticulum membrane] + PAS_chr2-2_0453_folding [Golgi membrane] + PAS_chr1-1_0048_folding [cytoplasm] + PAS_chr4_0484_folding [cytoplasm] => sec_Sec12p_Sar1p_Shl23p_Lst1p_Emp24p_Erp1p_Erp2p_Erv25p_Bos1p_Bet1p_complex [endoplasmic reticulum membrane]

16216. AT250_GQ_6805290 signal peptide recognition
   AT250_GQ_6805290_peptide => AT250_GQ_6805290_translocate_1  (cytoplasm)

16217. AT250_GQ_6805290 signal peptide recognition
   AT250_GQ_6805290_translocate_1 => AT250_GQ_6805290_translocate_2  (cytoplasm)

16218. Biding of AT250_GQ_6805290-SRPC-SRC to the translocator SEC61C SRCPC and SRC dissociation
   2 H2O + 2 GTP + AT250_GQ_6805290_translocate_2 => H+ + 2 Phosphate + 2 GDP + AT250_GQ_6805290_translocate_3  (cytoplasm)

16219. Biding of AT250_GQ_6805290-SRPC-SRC to the translocator SEC61C alternative SRCPC and SRC dissociation
   2 H2O + 2 GTP + AT250_GQ_6805290_translocate_2 => H+ + 2 Phosphate + 2 GDP + AT250_GQ_6805290_translocate_3  (cytoplasm)

16220. AT250_GQ_6805290_ERNG_NG_OSTC_complex ER N-glycosylation
   8 (Glc)3(GlcNAc)2(Man)9(PP-Dol)1 + AT250_GQ_6805290 => 8 Dolichyl phosphate + AT250_GQ_6805290_G3M9  (endoplasmic reticulum)

16221. AT250_GQ_6805290_ERNG_FLI_NG_Cwh41p_complex ER Glycan trimming I
   8 H2O + AT250_GQ_6805290_G3M9 => 8 D-Glucose + AT250_GQ_6805290_G2M9  (endoplasmic reticulum)

16222. AT250_GQ_6805290_ERNG_FLII_NG_Rot2p_complex ER Glycan trimming II
   8 H2O + AT250_GQ_6805290_G2M9 => 8 D-Glucose + AT250_GQ_6805290_G1M9  (endoplasmic reticulum)

16223. AT250_GQ_6805290_ERNG_FLIII_NG_Rot2p_complex ER Glycan trimming III
   8 H2O + AT250_GQ_6805290_G1M9 => 8 D-Glucose + AT250_GQ_6805290_M9  (endoplasmic reticulum)

16224. AT250_GQ_6805290_ERNG_FLIV_NG_Mns1p_complex ER demanosylation I
   8 H2O + AT250_GQ_6805290_M9 => 8 D-Mannose + AT250_GQ_6805290_M8  (endoplasmic reticulum)

16225. AT250_GQ_6805290_M8_COPII_TransM_ERGL1B_sec_Sec12p_Sar1p_Sec23p_Sec24p_Bet1p_Bos1p_complex Pre budding complex forming for soluble proteins
   H2O + GTP + AT250_GQ_6805290_M8 => Phosphate + H+ + GDP + AT250_GQ_6805290_M8_COP_coated  (endoplasmic reticulum)

16226. AT250_GQ_6805290_M8_COPII_TransM_ERGL1B_sec_Sec12p_Sar1p_Shl23p_Lst1p_Bet1p_Bos1p_complex Pre budding complex forming for soluble proteins
   H2O + GTP + AT250_GQ_6805290_M8 => Phosphate + H+ + GDP + AT250_GQ_6805290_M8_COP_coated  (endoplasmic reticulum)

16227. AT250 GQ 6805290 M9 ERAD misfold sec Kar2p complex
   21 ATP + 21 H2O + AT250_GQ_6805290_M9 => 21 ADP + 21 Phosphate + 21 H+ + AT250_GQ_6805290_M9_misf  (endoplasmic reticulum)

16228. AT250 GQ 6805290 M9 ERAD2B
   AT250_GQ_6805290_M9_misf => AT250_GQ_6805290_M9_misf_G1  (endoplasmic reticulum)

16229. AT250_GQ_6805290_M9_ER demanosylation_s_ERAD3A_sec_Mns1p_complex
   8 H2O + AT250_GQ_6805290_M9_misf_G1 => 8 D-Mannose + AT250_GQ_6805290_M9_misf_G2  (endoplasmic reticulum)

16230. AT250_GQ_6805290_M9_ERNG_FL_NG_Htm1p_Pdi1P complex ER demanosylation
   8 H2O + AT250_GQ_6805290_M9_misf_G2 => 8 D-Mannose + AT250_GQ_6805290_M9_misf_G3  (endoplasmic reticulum)

16231. AT250 GQ 6805290 M9 GPImisfoldII
   AT250_GQ_6805290_M9_misf_G3 => AT250_GQ_6805290_M9_misf_G4  (endoplasmic reticulum)

16232. AT250 GQ 6805290 M9 sec Ubc6p Ubc7p Hrd1p Hrd3p Der1p complex
   AT250_GQ_6805290_M9_misf_G4 => AT250_GQ_6805290_M9_misf_G5  (endoplasmic reticulum)

16233. AT250 GQ 6805290 M9 ERADM2 sec Ubc6p Ubc7p Doa10p complex
   AT250_GQ_6805290_M9_misf_G4 => AT250_GQ_6805290_M9_misf_G5  (endoplasmic reticulum)

16234. AT250 GQ 6805290 M9 cycle accumulation
   AT250_GQ_6805290_M9_misf => AT250_GQ_6805290_M9_misf2  (endoplasmic reticulum)

16235. AT250 GQ 6805290 M9 cycle accumulation sec acc kar2p complex
   210 ATP + 210 H2O + AT250_GQ_6805290_M9_misf2 => 210 ADP + 210 Phosphate + 210 H+ + AT250_GQ_6805290_M9_misfolding_acc  (endoplasmic reticulum)

16236. HOMO_chr1_B4GALT1_Post_translation_PSTA_sec_RAC_complex
   HOMO_chr1_B4GALT1_peptide => HOMO_chr1_B4GALT1_translocate_1  (cytoplasm)

16237. HOMO_chr1_B4GALT1_Post_translation_PSTA_sec_Ssa1_Ydj1_Snl1_complex
   H2O + ATP + HOMO_chr1_B4GALT1_translocate_1 => H+ + Phosphate + ADP + HOMO_chr1_B4GALT1_translocate_2  (cytoplasm)

16238. HOMO_chr1_B4GALT1_Post_translation_PSTA_sec_SEC61SEC63C_complex
   HOMO_chr1_B4GALT1_translocate_2 => HOMO_chr1_B4GALT1_translocate_3  (cytoplasm)

16239. HOMO_chr1_MDS1_Post_translation_PSTA_sec_RAC_complex
   HOMO_chr1_MDS1_peptide => HOMO_chr1_MDS1_translocate_1  (cytoplasm)

16240. HOMO_chr1_MDS1_Post_translation_PSTA_sec_Ssa1_Ydj1_Snl1_complex
   H2O + ATP + HOMO_chr1_MDS1_translocate_1 => H+ + Phosphate + ADP + HOMO_chr1_MDS1_translocate_2  (cytoplasm)

16241. HOMO_chr1_MDS1_Post_translation_PSTA_sec_SEC61SEC63C_complex
   HOMO_chr1_MDS1_translocate_2 => HOMO_chr1_MDS1_translocate_3  (cytoplasm)

16242. HOMO_chr1_MDS1_OG_EROG_Pmt2p_Pmt5p_Pmt1p_Pmt6p_Pmt4p_complex ER O-glycosylation
   4 Dolichyl phosphate D-mannose + HOMO_chr1_MDS1 => 4 Dolichyl phosphate + HOMO_chr1_MDS1_OG_M1  (endoplasmic reticulum)

16243. HOMO_chr1_MDS1_OG_M1_ERNG_NG_OSTC_complex ER N-glycosylation
   2 (Glc)3(GlcNAc)2(Man)9(PP-Dol)1 + HOMO_chr1_MDS1_OG_M1 => 2 Dolichyl phosphate + HOMO_chr1_MDS1_OG_M1_G3M9  (endoplasmic reticulum)

16244. HOMO_chr1_MDS1_OG_M1_ERNG_FLI_NG_Cwh41p_complex ER Glycan trimming I
   2 H2O + HOMO_chr1_MDS1_OG_M1_G3M9 => 2 D-Glucose + HOMO_chr1_MDS1_OG_M1_G2M9  (endoplasmic reticulum)

16245. HOMO_chr1_MDS1_OG_M1_ERNG_FLII_NG_Rot2p_complex ER Glycan trimming II
   2 H2O + HOMO_chr1_MDS1_OG_M1_G2M9 => 2 D-Glucose + HOMO_chr1_MDS1_OG_M1_G1M9  (endoplasmic reticulum)

16246. HOMO_chr1_MDS1_OG_M1_ERNG_FLIII_NG_Rot2p_complex ER Glycan trimming III
   2 H2O + HOMO_chr1_MDS1_OG_M1_G1M9 => 2 D-Glucose + HOMO_chr1_MDS1_OG_M1_M9  (endoplasmic reticulum)

16247. HOMO_chr1_MDS1_OG_M1_ERNG_FLIV_NG_Mns1p_complex ER demanosylation I
   2 H2O + HOMO_chr1_MDS1_OG_M1_M9 => 2 D-Mannose + HOMO_chr1_MDS1_OG_M1_M8  (endoplasmic reticulum)

16248. HOMO_chr1_MDS1_OG_M1_M8_s_COPII_normal_ERGL1A_sec_Sec12p_Sar1p_Sec23p_Sec24p_Erv29p_Bet1p_Bos1p_complex Pre budding complex forming for soluble proteins
   H2O + GTP + HOMO_chr1_MDS1_OG_M1_M8 => Phosphate + H+ + GDP + HOMO_chr1_MDS1_OG_M1_M8_COP_coated  (endoplasmic reticulum)

16249. HOMO_chr1_MDS1_OG_M1_M8_s_COPII_normal_ERGL1A_sec_Sec12p_Sar1p_Shl23p_Lst1p_Erv29p_Bet1p_Bos1p_complex Pre budding complex forming for soluble proteins
   H2O + GTP + HOMO_chr1_MDS1_OG_M1_M8 => Phosphate + H+ + GDP + HOMO_chr1_MDS1_OG_M1_M8_COP_coated  (endoplasmic reticulum)

16250. HOMO chr1 MDS1 OG M1 M9 ERAD misfold sec Kar2p complex
   13 ATP + 13 H2O + HOMO_chr1_MDS1_OG_M1_M9 => 13 ADP + 13 Phosphate + 13 H+ + HOMO_chr1_MDS1_OG_M1_M9_misf  (endoplasmic reticulum)

16251. HOMO chr1 MDS1 OG M1 M9 ERAD2B
   HOMO_chr1_MDS1_OG_M1_M9_misf => HOMO_chr1_MDS1_OG_M1_M9_misf_G1  (endoplasmic reticulum)

16252. HOMO_chr1_MDS1_OG_M1_M9_ER demanosylation_s_ERAD3A_sec_Mns1p_complex
   2 H2O + HOMO_chr1_MDS1_OG_M1_M9_misf_G1 => 2 D-Mannose + HOMO_chr1_MDS1_OG_M1_M9_misf_G2  (endoplasmic reticulum)

16253. HOMO_chr1_MDS1_OG_M1_M9_ERNG_FL_NG_Htm1p_Pdi1P complex ER demanosylation
   2 H2O + HOMO_chr1_MDS1_OG_M1_M9_misf_G2 => 2 D-Mannose + HOMO_chr1_MDS1_OG_M1_M9_misf_G3  (endoplasmic reticulum)

16254. HOMO chr1 MDS1 OG M1 M9 GPImisfoldII
   HOMO_chr1_MDS1_OG_M1_M9_misf_G3 => HOMO_chr1_MDS1_OG_M1_M9_misf_G4  (endoplasmic reticulum)

16255. HOMO_chr1_MDS1_OG_M1_M9_Survaliancecplx formation of misfoled protein_Yos9p_Hrd3p_Hrd1p_Usa1p_Der1p
   HOMO_chr1_MDS1_OG_M1_M9_misf_G4 => HOMO_chr1_MDS1_OG_M1_M9_misf_G5  (endoplasmic reticulum)

16256. HOMO chr1 MDS1 OG M1 M9 cycle accumulation
   HOMO_chr1_MDS1_OG_M1_M9_misf => HOMO_chr1_MDS1_OG_M1_M9_misf2  (endoplasmic reticulum)

16257. HOMO chr1 MDS1 OG M1 M9 cycle accumulation sec acc kar2p complex
   130 ATP + 130 H2O + HOMO_chr1_MDS1_OG_M1_M9_misf2 => 130 ADP + 130 Phosphate + 130 H+ + HOMO_chr1_MDS1_OG_M1_M9_misfolding_acc  (endoplasmic reticulum)

16258. HOMO_chr1_MGAT1_Post_translation_PSTA_sec_RAC_complex
   HOMO_chr1_MGAT1_peptide => HOMO_chr1_MGAT1_translocate_1  (cytoplasm)

16259. HOMO_chr1_MGAT1_Post_translation_PSTA_sec_Ssa1_Ydj1_Snl1_complex
   H2O + ATP + HOMO_chr1_MGAT1_translocate_1 => H+ + Phosphate + ADP + HOMO_chr1_MGAT1_translocate_2  (cytoplasm)

16260. HOMO_chr1_MGAT1_Post_translation_PSTA_sec_SEC61SEC63C_complex
   HOMO_chr1_MGAT1_translocate_2 => HOMO_chr1_MGAT1_translocate_3  (cytoplasm)

16261. HOMO_chr1_ManII_Post_translation_PSTA_sec_RAC_complex
   HOMO_chr1_ManII_peptide => HOMO_chr1_ManII_translocate_1  (cytoplasm)

16262. HOMO_chr1_ManII_Post_translation_PSTA_sec_Ssa1_Ydj1_Snl1_complex
   H2O + ATP + HOMO_chr1_ManII_translocate_1 => H+ + Phosphate + ADP + HOMO_chr1_ManII_translocate_2  (cytoplasm)

16263. HOMO_chr1_ManII_Post_translation_PSTA_sec_SEC61SEC63C_complex
   HOMO_chr1_ManII_translocate_2 => HOMO_chr1_ManII_translocate_3  (cytoplasm)

16264. HOMO_chr1_ManII_OG_EROG_Pmt2p_Pmt5p_Pmt1p_Pmt6p_Pmt4p_complex ER O-glycosylation
   Dolichyl phosphate D-mannose + HOMO_chr1_ManII => Dolichyl phosphate + HOMO_chr1_ManII_OG_M1  (endoplasmic reticulum)

16265. HOMO_chr1_ManII_OG_M1_ERNG_NG_OSTC_complex ER N-glycosylation
   (Glc)3(GlcNAc)2(Man)9(PP-Dol)1 + HOMO_chr1_ManII_OG_M1 => Dolichyl phosphate + HOMO_chr1_ManII_OG_M1_G3M9  (endoplasmic reticulum)

16266. HOMO_chr1_ManII_OG_M1_ERNG_FLI_NG_Cwh41p_complex ER Glycan trimming I
   H2O + HOMO_chr1_ManII_OG_M1_G3M9 => D-Glucose + HOMO_chr1_ManII_OG_M1_G2M9  (endoplasmic reticulum)

16267. HOMO_chr1_ManII_OG_M1_ERNG_FLII_NG_Rot2p_complex ER Glycan trimming II
   H2O + HOMO_chr1_ManII_OG_M1_G2M9 => D-Glucose + HOMO_chr1_ManII_OG_M1_G1M9  (endoplasmic reticulum)

16268. HOMO_chr1_ManII_OG_M1_ERNG_FLIII_NG_Rot2p_complex ER Glycan trimming III
   H2O + HOMO_chr1_ManII_OG_M1_G1M9 => D-Glucose + HOMO_chr1_ManII_OG_M1_M9  (endoplasmic reticulum)

16269. HOMO_chr1_ManII_OG_M1_ERNG_FLIV_NG_Mns1p_complex ER demanosylation I
   H2O + HOMO_chr1_ManII_OG_M1_M9 => D-Mannose + HOMO_chr1_ManII_OG_M1_M8  (endoplasmic reticulum)

16270. HOMO_chr1_ManII_OG_M1_M8_COPII_TransM_ERGL1B_sec_Sec12p_Sar1p_Sec23p_Sec24p_Bet1p_Bos1p_complex Pre budding complex forming for soluble proteins
   H2O + GTP + HOMO_chr1_ManII_OG_M1_M8 => Phosphate + H+ + GDP + HOMO_chr1_ManII_OG_M1_M8_COP_coated  (endoplasmic reticulum)

16271. HOMO_chr1_ManII_OG_M1_M8_COPII_TransM_ERGL1B_sec_Sec12p_Sar1p_Shl23p_Lst1p_Bet1p_Bos1p_complex Pre budding complex forming for soluble proteins
   H2O + GTP + HOMO_chr1_ManII_OG_M1_M8 => Phosphate + H+ + GDP + HOMO_chr1_ManII_OG_M1_M8_COP_coated  (endoplasmic reticulum)

16272. HOMO chr1 ManII OG M1 M9 ERAD misfold sec Kar2p complex
   28 ATP + 28 H2O + HOMO_chr1_ManII_OG_M1_M9 => 28 ADP + 28 Phosphate + 28 H+ + HOMO_chr1_ManII_OG_M1_M9_misf  (endoplasmic reticulum)

16273. HOMO chr1 ManII OG M1 M9 ERAD2B
   HOMO_chr1_ManII_OG_M1_M9_misf => HOMO_chr1_ManII_OG_M1_M9_misf_G1  (endoplasmic reticulum)

16274. HOMO_chr1_ManII_OG_M1_M9_ER demanosylation_s_ERAD3A_sec_Mns1p_complex
   H2O + HOMO_chr1_ManII_OG_M1_M9_misf_G1 => D-Mannose + HOMO_chr1_ManII_OG_M1_M9_misf_G2  (endoplasmic reticulum)

16275. HOMO_chr1_ManII_OG_M1_M9_ERNG_FL_NG_Htm1p_Pdi1P complex ER demanosylation
   H2O + HOMO_chr1_ManII_OG_M1_M9_misf_G2 => D-Mannose + HOMO_chr1_ManII_OG_M1_M9_misf_G3  (endoplasmic reticulum)

16276. HOMO chr1 ManII OG M1 M9 GPImisfoldII
   HOMO_chr1_ManII_OG_M1_M9_misf_G3 => HOMO_chr1_ManII_OG_M1_M9_misf_G4  (endoplasmic reticulum)

16277. HOMO_chr1_ManII_OG_M1_M9_Survaliancecplx formation of misfoled protein_Yos9p_Hrd3p_Hrd1p_Usa1p_Der1p
   HOMO_chr1_ManII_OG_M1_M9_misf_G4 => HOMO_chr1_ManII_OG_M1_M9_misf_G5  (endoplasmic reticulum)

16278. HOMO chr1 ManII OG M1 M9 cycle accumulation
   HOMO_chr1_ManII_OG_M1_M9_misf => HOMO_chr1_ManII_OG_M1_M9_misf2  (endoplasmic reticulum)

16279. HOMO chr1 ManII OG M1 M9 cycle accumulation sec acc kar2p complex
   280 ATP + 280 H2O + HOMO_chr1_ManII_OG_M1_M9_misf2 => 280 ADP + 280 Phosphate + 280 H+ + HOMO_chr1_ManII_OG_M1_M9_misfolding_acc  (endoplasmic reticulum)

16280. HOMO_chr1_Mgat2_Post_translation_PSTA_sec_RAC_complex
   HOMO_chr1_Mgat2_peptide => HOMO_chr1_Mgat2_translocate_1  (cytoplasm)

16281. HOMO_chr1_Mgat2_Post_translation_PSTA_sec_Ssa1_Ydj1_Snl1_complex
   H2O + ATP + HOMO_chr1_Mgat2_translocate_1 => H+ + Phosphate + ADP + HOMO_chr1_Mgat2_translocate_2  (cytoplasm)

16282. HOMO_chr1_Mgat2_Post_translation_PSTA_sec_SEC61SEC63C_complex
   HOMO_chr1_Mgat2_translocate_2 => HOMO_chr1_Mgat2_translocate_3  (cytoplasm)

16283. HOMO_chr1_ST3GAL3_Post_translation_PSTA_sec_RAC_complex
   HOMO_chr1_ST3GAL3_peptide => HOMO_chr1_ST3GAL3_translocate_1  (cytoplasm)

16284. HOMO_chr1_ST3GAL3_Post_translation_PSTA_sec_Ssa1_Ydj1_Snl1_complex
   H2O + ATP + HOMO_chr1_ST3GAL3_translocate_1 => H+ + Phosphate + ADP + HOMO_chr1_ST3GAL3_translocate_2  (cytoplasm)

16285. HOMO_chr1_ST3GAL3_Post_translation_PSTA_sec_SEC61SEC63C_complex
   HOMO_chr1_ST3GAL3_translocate_2 => HOMO_chr1_ST3GAL3_translocate_3  (cytoplasm)

16286. PAS_FragB_0027_Post_translation_PSTA_sec_RAC_complex
   PAS_FragB_0027_peptide => PAS_FragB_0027_translocate_1  (cytoplasm)

16287. PAS_FragB_0027_Post_translation_PSTA_sec_Ssa1_Ydj1_Snl1_complex
   H2O + ATP + PAS_FragB_0027_translocate_1 => H+ + Phosphate + ADP + PAS_FragB_0027_translocate_2  (cytoplasm)

16288. PAS_FragB_0027_Post_translation_PSTA_sec_SEC61SEC63C_complex
   PAS_FragB_0027_translocate_2 => PAS_FragB_0027_translocate_3  (cytoplasm)

16289. PAS_FragB_0027_ERNG_NG_OSTC_complex ER N-glycosylation
   (Glc)3(GlcNAc)2(Man)9(PP-Dol)1 + PAS_FragB_0027 => Dolichyl phosphate + PAS_FragB_0027_G3M9  (endoplasmic reticulum)

16290. PAS_FragB_0027_ERNG_FLI_NG_Cwh41p_complex ER Glycan trimming I
   H2O + PAS_FragB_0027_G3M9 => D-Glucose + PAS_FragB_0027_G2M9  (endoplasmic reticulum)

16291. PAS_FragB_0027_ERNG_FLII_NG_Rot2p_complex ER Glycan trimming II
   H2O + PAS_FragB_0027_G2M9 => D-Glucose + PAS_FragB_0027_G1M9  (endoplasmic reticulum)

16292. PAS_FragB_0027_ERNG_FLIII_NG_Rot2p_complex ER Glycan trimming III
   H2O + PAS_FragB_0027_G1M9 => D-Glucose + PAS_FragB_0027_M9  (endoplasmic reticulum)

16293. PAS_FragB_0027_ERNG_FLIV_NG_Mns1p_complex ER demanosylation I
   H2O + PAS_FragB_0027_M9 => D-Mannose + PAS_FragB_0027_M8  (endoplasmic reticulum)

16294. PAS_FragB_0027_M8_s_COPII_normal_ERGL1A_sec_Sec12p_Sar1p_Sec23p_Sec24p_Erv29p_Bet1p_Bos1p_complex Pre budding complex forming for soluble proteins
   H2O + GTP + PAS_FragB_0027_M8 => Phosphate + H+ + GDP + PAS_FragB_0027_M8_COP_coated  (endoplasmic reticulum)

16295. PAS_FragB_0027_M8_s_COPII_normal_ERGL1A_sec_Sec12p_Sar1p_Shl23p_Lst1p_Erv29p_Bet1p_Bos1p_complex Pre budding complex forming for soluble proteins
   H2O + GTP + PAS_FragB_0027_M8 => Phosphate + H+ + GDP + PAS_FragB_0027_M8_COP_coated  (endoplasmic reticulum)

16296. PAS FragB 0027 M9 ERAD misfold sec Kar2p complex
   23 ATP + 23 H2O + PAS_FragB_0027_M9 => 23 ADP + 23 Phosphate + 23 H+ + PAS_FragB_0027_M9_misf  (endoplasmic reticulum)

16297. PAS FragB 0027 M9 ERAD2B
   PAS_FragB_0027_M9_misf => PAS_FragB_0027_M9_misf_G1  (endoplasmic reticulum)

16298. PAS_FragB_0027_M9_ER demanosylation_s_ERAD3A_sec_Mns1p_complex
   H2O + PAS_FragB_0027_M9_misf_G1 => D-Mannose + PAS_FragB_0027_M9_misf_G2  (endoplasmic reticulum)

16299. PAS_FragB_0027_M9_ERNG_FL_NG_Htm1p_Pdi1P complex ER demanosylation
   H2O + PAS_FragB_0027_M9_misf_G2 => D-Mannose + PAS_FragB_0027_M9_misf_G3  (endoplasmic reticulum)

16300. PAS FragB 0027 M9 GPImisfoldII
   PAS_FragB_0027_M9_misf_G3 => PAS_FragB_0027_M9_misf_G4  (endoplasmic reticulum)

16301. PAS_FragB_0027_M9_Survaliancecplx formation of misfoled protein_Yos9p_Hrd3p_Hrd1p_Usa1p_Der1p
   PAS_FragB_0027_M9_misf_G4 => PAS_FragB_0027_M9_misf_G5  (endoplasmic reticulum)

16302. PAS FragB 0027 M9 cycle accumulation
   PAS_FragB_0027_M9_misf => PAS_FragB_0027_M9_misf2  (endoplasmic reticulum)

16303. PAS FragB 0027 M9 cycle accumulation sec acc kar2p complex
   230 ATP + 230 H2O + PAS_FragB_0027_M9_misf2 => 230 ADP + 230 Phosphate + 230 H+ + PAS_FragB_0027_M9_misfolding_acc  (endoplasmic reticulum)

16304. PAS_FragB_0049 folding into c
   PAS_FragB_0049_peptide => PAS_FragB_0049_folding  (cytoplasm)

16305. PAS_FragB_0049 Misfolding
   PAS_FragB_0049_folding => PAS_FragB_0049_misfolding  (cytoplasm)

16306. PAS_FragB_0049 Misfolding
   PAS_FragB_0049_misfolding => PAS_FragB_0049_subunit  (cytoplasm)

16307. r_PAS_FragB_0049_subunit_degradation
   971 H2O + 971 ATP + PAS_FragB_0049_subunit => 971 H+ + 971 Phosphate + 50 L-Glutamine + 50 L-Glutamate + 971 ADP + 12 L-Methionine + 82 L-Serine + 41 L-Alanine + 47 L-Aspartate + 25 Glycine + 35 L-Asparagine + 33 L-Arginine + 4 L-Tryptophan + 17 L-Phenylalanine + 39 L-Lysine + 35 L-Tyrosine + 37 L-Threonine + 9 L-Cysteine + 51 L-Leucine + 25 L-Histidine + 39 L-Valine + 76 L-Proline + 41 L-Isoleucine  (cytoplasm)

16308. PAS_FragB_0071_Post_translation_PSTA_sec_RAC_complex
   PAS_FragB_0071_peptide => PAS_FragB_0071_translocate_1  (cytoplasm)

16309. PAS_FragB_0071_Post_translation_PSTA_sec_Ssa1_Ydj1_Snl1_complex
   H2O + ATP + PAS_FragB_0071_translocate_1 => H+ + Phosphate + ADP + PAS_FragB_0071_translocate_2  (cytoplasm)

16310. PAS_FragB_0071_Post_translation_PSTA_sec_SEC61SEC63C_complex
   PAS_FragB_0071_translocate_2 => PAS_FragB_0071_translocate_3  (cytoplasm)

16311. PAS_chr1-1_0011_Post_translation_PSTA_sec_RAC_complex
   PAS_chr1-1_0011_peptide => PAS_chr1-1_0011_translocate_1  (cytoplasm)

16312. PAS_chr1-1_0011_Post_translation_PSTA_sec_Ssa1_Ydj1_Snl1_complex
   H2O + ATP + PAS_chr1-1_0011_translocate_1 => H+ + Phosphate + ADP + PAS_chr1-1_0011_translocate_2  (cytoplasm)

16313. PAS_chr1-1_0011_Post_translation_PSTA_sec_SEC61SEC63C_complex
   PAS_chr1-1_0011_translocate_2 => PAS_chr1-1_0011_translocate_3  (cytoplasm)

16314. PAS_chr1-1_0023_Post_translation_PSTA_sec_RAC_complex
   PAS_chr1-1_0023_peptide => PAS_chr1-1_0023_translocate_1  (cytoplasm)

16315. PAS_chr1-1_0023_Post_translation_PSTA_sec_Ssa1_Ydj1_Snl1_complex
   H2O + ATP + PAS_chr1-1_0023_translocate_1 => H+ + Phosphate + ADP + PAS_chr1-1_0023_translocate_2  (cytoplasm)

16316. PAS_chr1-1_0023_Post_translation_PSTA_sec_SEC61SEC63C_complex
   PAS_chr1-1_0023_translocate_2 => PAS_chr1-1_0023_translocate_3  (cytoplasm)

16317. PAS_chr1-1_0035_Post_translation_PSTA_sec_RAC_complex
   PAS_chr1-1_0035_peptide => PAS_chr1-1_0035_translocate_1  (cytoplasm)

16318. PAS_chr1-1_0035_Post_translation_PSTA_sec_Ssa1_Ydj1_Snl1_complex
   H2O + ATP + PAS_chr1-1_0035_translocate_1 => H+ + Phosphate + ADP + PAS_chr1-1_0035_translocate_2  (cytoplasm)

16319. PAS_chr1-1_0035_Post_translation_PSTA_sec_SEC61SEC63C_complex
   PAS_chr1-1_0035_translocate_2 => PAS_chr1-1_0035_translocate_3  (cytoplasm)

16320. PAS_chr1-1_0036 folding into c
   PAS_chr1-1_0036_peptide => PAS_chr1-1_0036_folding  (cytoplasm)

16321. PAS_chr1-1_0036 Misfolding
   PAS_chr1-1_0036_folding => PAS_chr1-1_0036_misfolding  (cytoplasm)

16322. PAS_chr1-1_0036 Misfolding
   PAS_chr1-1_0036_misfolding => PAS_chr1-1_0036_subunit  (cytoplasm)

16323. r_PAS_chr1-1_0036_subunit_degradation
   690 H2O + 690 ATP + PAS_chr1-1_0036_subunit => 690 H+ + 690 Phosphate + 18 L-Glutamine + 50 L-Glutamate + 690 ADP + 3 L-Methionine + 38 L-Serine + 47 L-Alanine + 33 L-Aspartate + 36 Glycine + 22 L-Asparagine + 21 L-Arginine + 23 L-Phenylalanine + 35 L-Lysine + 12 L-Tyrosine + 35 L-Threonine + 2 L-Cysteine + 44 L-Leucine + 8 L-Histidine + 46 L-Valine + 19 L-Proline + 40 L-Isoleucine  (cytoplasm)

16324. PAS_chr1-1_0048 folding into c
   PAS_chr1-1_0048_peptide => PAS_chr1-1_0048_folding  (cytoplasm)

16325. PAS_chr1-1_0048 Misfolding
   PAS_chr1-1_0048_folding => PAS_chr1-1_0048_misfolding  (cytoplasm)

16326. PAS_chr1-1_0048 Misfolding
   PAS_chr1-1_0048_misfolding => PAS_chr1-1_0048_subunit  (cytoplasm)

16327. r_PAS_chr1-1_0048_subunit_degradation
   967 H2O + 967 ATP + PAS_chr1-1_0048_subunit => 967 H+ + 967 Phosphate + 47 L-Glutamine + 42 L-Glutamate + 967 ADP + 16 L-Methionine + 61 L-Serine + 52 L-Alanine + 40 L-Aspartate + 39 Glycine + 24 L-Asparagine + 33 L-Arginine + 5 L-Tryptophan + 43 L-Phenylalanine + 41 L-Lysine + 26 L-Tyrosine + 45 L-Threonine + 15 L-Cysteine + 80 L-Leucine + 15 L-Histidine + 44 L-Valine + 30 L-Proline + 47 L-Isoleucine  (cytoplasm)

16328. PAS_chr1-1_0084_Post_translation_PSTA_sec_RAC_complex
   PAS_chr1-1_0084_peptide => PAS_chr1-1_0084_translocate_1  (cytoplasm)

16329. PAS_chr1-1_0084_Post_translation_PSTA_sec_Ssa1_Ydj1_Snl1_complex
   H2O + ATP + PAS_chr1-1_0084_translocate_1 => H+ + Phosphate + ADP + PAS_chr1-1_0084_translocate_2  (cytoplasm)

16330. PAS_chr1-1_0084_Post_translation_PSTA_sec_SEC61SEC63C_complex
   PAS_chr1-1_0084_translocate_2 => PAS_chr1-1_0084_translocate_3  (cytoplasm)

16331. PAS_chr1-1_0084_OG_EROG_Pmt2p_Pmt5p_Pmt1p_Pmt6p_Pmt4p_complex ER O-glycosylation
   2 Dolichyl phosphate D-mannose + PAS_chr1-1_0084 => 2 Dolichyl phosphate + PAS_chr1-1_0084_OG_M1  (endoplasmic reticulum)

16332. PAS chr1-1 0084 OG M1 ERAD misfold sec Kar2p complex
   13 ATP + 13 H2O + PAS_chr1-1_0084_OG_M1 => 13 ADP + 13 Phosphate + 13 H+ + PAS_chr1-1_0084_OG_M1_misf  (endoplasmic reticulum)

16333. PAS chr1-1 0084 OG M1 ERAD2B
   PAS_chr1-1_0084_OG_M1_misf => PAS_chr1-1_0084_OG_M1_misf_G1  (endoplasmic reticulum)

16334. PAS_chr1-1_0084_OG_M1_ER no real function3
   PAS_chr1-1_0084_OG_M1_misf_G1 => PAS_chr1-1_0084_OG_M1_misf_G2  (endoplasmic reticulum)

16335. PAS_chr1-1_0084_OG_M1_ER no real function4
   PAS_chr1-1_0084_OG_M1_misf_G2 => PAS_chr1-1_0084_OG_M1_misf_G3  (endoplasmic reticulum)

16336. PAS chr1-1 0084 OG M1 GPImisfoldII
   PAS_chr1-1_0084_OG_M1_misf_G3 => PAS_chr1-1_0084_OG_M1_misf_G4  (endoplasmic reticulum)

16337. PAS chr1-1 0084 OG M1 sec Ubc6p Ubc7p Hrd1p Hrd3p Der1p complex
   PAS_chr1-1_0084_OG_M1_misf_G4 => PAS_chr1-1_0084_OG_M1_misf_G5  (endoplasmic reticulum)

16338. PAS chr1-1 0084 OG M1 ERADM2 sec Ubc6p Ubc7p Doa10p complex
   PAS_chr1-1_0084_OG_M1_misf_G4 => PAS_chr1-1_0084_OG_M1_misf_G5  (endoplasmic reticulum)

16339. PAS chr1-1 0084 OG M1 cycle accumulation
   PAS_chr1-1_0084_OG_M1_misf => PAS_chr1-1_0084_OG_M1_misf2  (endoplasmic reticulum)

16340. PAS chr1-1 0084 OG M1 cycle accumulation sec acc kar2p complex
   130 ATP + 130 H2O + PAS_chr1-1_0084_OG_M1_misf2 => 130 ADP + 130 Phosphate + 130 H+ + PAS_chr1-1_0084_OG_M1_misfolding_acc  (endoplasmic reticulum)

16341. PAS_chr1-1_0084_OG_M1_COPII_TransM_ERGL1B_sec_Sec12p_Sar1p_Sec23p_Sec24p_Bet1p_Bos1p_complex Pre budding complex forming for soluble proteins
   H2O + GTP + PAS_chr1-1_0084_OG_M1 => Phosphate + H+ + GDP + PAS_chr1-1_0084_OG_M1_COP_coated  (endoplasmic reticulum)

16342. PAS_chr1-1_0084_OG_M1_COPII_TransM_ERGL1B_sec_Sec12p_Sar1p_Shl23p_Lst1p_Bet1p_Bos1p_complex Pre budding complex forming for soluble proteins
   H2O + GTP + PAS_chr1-1_0084_OG_M1 => Phosphate + H+ + GDP + PAS_chr1-1_0084_OG_M1_COP_coated  (endoplasmic reticulum)

16343. PAS_chr1-1_0123_Post_translation_PSTA_sec_RAC_complex
   PAS_chr1-1_0123_peptide => PAS_chr1-1_0123_translocate_1  (cytoplasm)

16344. PAS_chr1-1_0123_Post_translation_PSTA_sec_Ssa1_Ydj1_Snl1_complex
   H2O + ATP + PAS_chr1-1_0123_translocate_1 => H+ + Phosphate + ADP + PAS_chr1-1_0123_translocate_2  (cytoplasm)

16345. PAS_chr1-1_0123_Post_translation_PSTA_sec_SEC61SEC63C_complex
   PAS_chr1-1_0123_translocate_2 => PAS_chr1-1_0123_translocate_3  (cytoplasm)

16346. PAS_chr1-1_0123_OG_EROG_Pmt2p_Pmt5p_Pmt1p_Pmt6p_Pmt4p_complex ER O-glycosylation
   Dolichyl phosphate D-mannose + PAS_chr1-1_0123 => Dolichyl phosphate + PAS_chr1-1_0123_OG_M1  (endoplasmic reticulum)

16347. PAS_chr1-1_0123_OG_M1_ERNG_NG_OSTC_complex ER N-glycosylation
   2 (Glc)3(GlcNAc)2(Man)9(PP-Dol)1 + PAS_chr1-1_0123_OG_M1 => 2 Dolichyl phosphate + PAS_chr1-1_0123_OG_M1_G3M9  (endoplasmic reticulum)

16348. PAS_chr1-1_0123_OG_M1_ERNG_FLI_NG_Cwh41p_complex ER Glycan trimming I
   2 H2O + PAS_chr1-1_0123_OG_M1_G3M9 => 2 D-Glucose + PAS_chr1-1_0123_OG_M1_G2M9  (endoplasmic reticulum)

16349. PAS_chr1-1_0123_OG_M1_ERNG_FLII_NG_Rot2p_complex ER Glycan trimming II
   2 H2O + PAS_chr1-1_0123_OG_M1_G2M9 => 2 D-Glucose + PAS_chr1-1_0123_OG_M1_G1M9  (endoplasmic reticulum)

16350. PAS_chr1-1_0123_OG_M1_ERNG_FLIII_NG_Rot2p_complex ER Glycan trimming III
   2 H2O + PAS_chr1-1_0123_OG_M1_G1M9 => 2 D-Glucose + PAS_chr1-1_0123_OG_M1_M9  (endoplasmic reticulum)

16351. PAS_chr1-1_0123_OG_M1_ERNG_FLIV_NG_Mns1p_complex ER demanosylation I
   2 H2O + PAS_chr1-1_0123_OG_M1_M9 => 2 D-Mannose + PAS_chr1-1_0123_OG_M1_M8  (endoplasmic reticulum)

16352. PAS_chr1-1_0123_OG_M1_M8_COPII_TransM_ERGL1B_sec_Sec12p_Sar1p_Sec23p_Sec24p_Bet1p_Bos1p_complex Pre budding complex forming for soluble proteins
   H2O + GTP + PAS_chr1-1_0123_OG_M1_M8 => Phosphate + H+ + GDP + PAS_chr1-1_0123_OG_M1_M8_COP_coated  (endoplasmic reticulum)

16353. PAS_chr1-1_0123_OG_M1_M8_COPII_TransM_ERGL1B_sec_Sec12p_Sar1p_Shl23p_Lst1p_Bet1p_Bos1p_complex Pre budding complex forming for soluble proteins
   H2O + GTP + PAS_chr1-1_0123_OG_M1_M8 => Phosphate + H+ + GDP + PAS_chr1-1_0123_OG_M1_M8_COP_coated  (endoplasmic reticulum)

16354. PAS chr1-1 0123 OG M1 M9 ERAD misfold sec Kar2p complex
   24 ATP + 24 H2O + PAS_chr1-1_0123_OG_M1_M9 => 24 ADP + 24 Phosphate + 24 H+ + PAS_chr1-1_0123_OG_M1_M9_misf  (endoplasmic reticulum)

16355. PAS chr1-1 0123 OG M1 M9 ERAD2B
   PAS_chr1-1_0123_OG_M1_M9_misf => PAS_chr1-1_0123_OG_M1_M9_misf_G1  (endoplasmic reticulum)

16356. PAS_chr1-1_0123_OG_M1_M9_ER demanosylation_s_ERAD3A_sec_Mns1p_complex
   2 H2O + PAS_chr1-1_0123_OG_M1_M9_misf_G1 => 2 D-Mannose + PAS_chr1-1_0123_OG_M1_M9_misf_G2  (endoplasmic reticulum)

16357. PAS_chr1-1_0123_OG_M1_M9_ERNG_FL_NG_Htm1p_Pdi1P complex ER demanosylation
   2 H2O + PAS_chr1-1_0123_OG_M1_M9_misf_G2 => 2 D-Mannose + PAS_chr1-1_0123_OG_M1_M9_misf_G3  (endoplasmic reticulum)

16358. PAS chr1-1 0123 OG M1 M9 GPImisfoldII
   PAS_chr1-1_0123_OG_M1_M9_misf_G3 => PAS_chr1-1_0123_OG_M1_M9_misf_G4  (endoplasmic reticulum)

16359. PAS chr1-1 0123 OG M1 M9 sec Ubc6p Ubc7p Hrd1p Hrd3p Der1p complex
   PAS_chr1-1_0123_OG_M1_M9_misf_G4 => PAS_chr1-1_0123_OG_M1_M9_misf_G5  (endoplasmic reticulum)

16360. PAS chr1-1 0123 OG M1 M9 ERADM2 sec Ubc6p Ubc7p Doa10p complex
   PAS_chr1-1_0123_OG_M1_M9_misf_G4 => PAS_chr1-1_0123_OG_M1_M9_misf_G5  (endoplasmic reticulum)

16361. PAS chr1-1 0123 OG M1 M9 cycle accumulation
   PAS_chr1-1_0123_OG_M1_M9_misf => PAS_chr1-1_0123_OG_M1_M9_misf2  (endoplasmic reticulum)

16362. PAS chr1-1 0123 OG M1 M9 cycle accumulation sec acc kar2p complex
   240 ATP + 240 H2O + PAS_chr1-1_0123_OG_M1_M9_misf2 => 240 ADP + 240 Phosphate + 240 H+ + PAS_chr1-1_0123_OG_M1_M9_misfolding_acc  (endoplasmic reticulum)

16363. PAS_chr1-1_0150 folding into c
   PAS_chr1-1_0150_peptide => PAS_chr1-1_0150_folding  (cytoplasm)

16364. PAS_chr1-1_0150 Misfolding
   PAS_chr1-1_0150_folding => PAS_chr1-1_0150_misfolding  (cytoplasm)

16365. PAS_chr1-1_0150 Misfolding
   PAS_chr1-1_0150_misfolding => PAS_chr1-1_0150_subunit  (cytoplasm)

16366. r_PAS_chr1-1_0150_subunit_degradation
   738 H2O + 738 ATP + PAS_chr1-1_0150_subunit => 738 H+ + 738 Phosphate + 27 L-Glutamine + 36 L-Glutamate + 738 ADP + 13 L-Methionine + 46 L-Serine + 14 L-Alanine + 35 L-Aspartate + 16 Glycine + 53 L-Asparagine + 16 L-Arginine + 3 L-Tryptophan + 26 L-Phenylalanine + 41 L-Lysine + 19 L-Tyrosine + 29 L-Threonine + 5 L-Cysteine + 80 L-Leucine + 12 L-Histidine + 36 L-Valine + 22 L-Proline + 40 L-Isoleucine  (cytoplasm)

16367. PAS_chr1-1_0180 folding into c
   PAS_chr1-1_0180_peptide => PAS_chr1-1_0180_folding  (cytoplasm)

16368. PAS_chr1-1_0180 Misfolding
   PAS_chr1-1_0180_folding => PAS_chr1-1_0180_misfolding  (cytoplasm)

16369. PAS_chr1-1_0180 Misfolding
   PAS_chr1-1_0180_misfolding => PAS_chr1-1_0180_subunit  (cytoplasm)

16370. r_PAS_chr1-1_0180_subunit_degradation
   247 H2O + 247 ATP + PAS_chr1-1_0180_subunit => 247 H+ + 247 Phosphate + 7 L-Glutamine + 15 L-Glutamate + 247 ADP + 4 L-Methionine + 9 L-Serine + 9 L-Alanine + 11 L-Aspartate + 14 Glycine + 7 L-Asparagine + 10 L-Arginine + 6 L-Tryptophan + 7 L-Phenylalanine + 11 L-Lysine + 5 L-Tyrosine + 12 L-Threonine + L-Cysteine + 29 L-Leucine + 5 L-Histidine + 15 L-Valine + 6 L-Proline + 8 L-Isoleucine  (cytoplasm)

16371. PAS_chr1-1_0181 folding into c
   PAS_chr1-1_0181_peptide => PAS_chr1-1_0181_folding  (cytoplasm)

16372. PAS_chr1-1_0181 Misfolding
   PAS_chr1-1_0181_folding => PAS_chr1-1_0181_misfolding  (cytoplasm)

16373. PAS_chr1-1_0181 Misfolding
   PAS_chr1-1_0181_misfolding => PAS_chr1-1_0181_subunit  (cytoplasm)

16374. r_PAS_chr1-1_0181_subunit_degradation
   1173 H2O + 1173 ATP + PAS_chr1-1_0181_subunit => 1173 H+ + 1173 Phosphate + 21 L-Glutamine + 68 L-Glutamate + 1173 ADP + 4 L-Methionine + 80 L-Serine + 74 L-Alanine + 70 L-Aspartate + 43 Glycine + 46 L-Asparagine + 24 L-Arginine + 19 L-Tryptophan + 39 L-Phenylalanine + 61 L-Lysine + 35 L-Tyrosine + 47 L-Threonine + 5 L-Cysteine + 85 L-Leucine + 18 L-Histidine + 86 L-Valine + 35 L-Proline + 44 L-Isoleucine  (cytoplasm)

16375. PAS_chr1-1_0237 signal peptide recognition
   PAS_chr1-1_0237_peptide => PAS_chr1-1_0237_translocate_1  (cytoplasm)

16376. PAS_chr1-1_0237 signal peptide recognition
   PAS_chr1-1_0237_translocate_1 => PAS_chr1-1_0237_translocate_2  (cytoplasm)

16377. Biding of PAS_chr1-1_0237-SRPC-SRC to the translocator SEC61C SRCPC and SRC dissociation
   2 H2O + 2 GTP + PAS_chr1-1_0237_translocate_2 => H+ + 2 Phosphate + 2 GDP + PAS_chr1-1_0237_translocate_3  (cytoplasm)

16378. Biding of PAS_chr1-1_0237-SRPC-SRC to the translocator SEC61C alternative SRCPC and SRC dissociation
   2 H2O + 2 GTP + PAS_chr1-1_0237_translocate_2 => H+ + 2 Phosphate + 2 GDP + PAS_chr1-1_0237_translocate_3  (cytoplasm)

16379. PAS_chr1-1_0294 folding into c
   PAS_chr1-1_0294_peptide => PAS_chr1-1_0294_folding  (cytoplasm)

16380. PAS_chr1-1_0294 Misfolding
   PAS_chr1-1_0294_folding => PAS_chr1-1_0294_misfolding  (cytoplasm)

16381. PAS_chr1-1_0294 Misfolding
   PAS_chr1-1_0294_misfolding => PAS_chr1-1_0294_subunit  (cytoplasm)

16382. r_PAS_chr1-1_0294_subunit_degradation
   1567 H2O + 1567 ATP + PAS_chr1-1_0294_subunit => 1567 H+ + 1567 Phosphate + 61 L-Glutamine + 80 L-Glutamate + 1567 ADP + 14 L-Methionine + 81 L-Serine + 86 L-Alanine + 78 L-Aspartate + 61 Glycine + 53 L-Asparagine + 57 L-Arginine + 19 L-Tryptophan + 55 L-Phenylalanine + 82 L-Lysine + 41 L-Tyrosine + 72 L-Threonine + 13 L-Cysteine + 121 L-Leucine + 27 L-Histidine + 85 L-Valine + 42 L-Proline + 79 L-Isoleucine  (cytoplasm)

16383. PAS_chr1-1_0367 folding into c
   PAS_chr1-1_0367_peptide => PAS_chr1-1_0367_folding  (cytoplasm)

16384. PAS_chr1-1_0367 Misfolding
   PAS_chr1-1_0367_folding => PAS_chr1-1_0367_misfolding  (cytoplasm)

16385. PAS_chr1-1_0367 Misfolding
   PAS_chr1-1_0367_misfolding => PAS_chr1-1_0367_subunit  (cytoplasm)